One subsystem of SRR9220014.asm1 (Gibbons-Lab/2021_microbiome_course_data), a genome-scale metabolic model of an organism or community that the file does not name: 3 reactions and 9 genes.
The model file names no subsystems; reactions are grouped by the subsystem or pathway that their identifiers have in BiGG, VMH, KEGG or MetaCyc, so a group may be only a fragment of its pathway.

1. Potassium transport out via proton antiport
   H+ [extracellular space] + Potassium [cytosol] => H+ [cytosol] + Potassium [extracellular space]
   Genes: k141_1188_27

2. Nitrite transport, extracellular
   Nitrite [cytosol] <=> Nitrite [extracellular space]
   Genes: k141_1574_62 or k141_2109_37 or k141_2383_119 or k141_270_166

3. Cation Diffusion Facilitator (Cdf) Tcdb:2.A.4.2.3
   Zinc [extracellular space] => Zinc [cytosol]
   Genes: k141_1756_33 or k141_1971_433 or k141_270_12 or k141_811_45

Subsystem: Channel-type facilitator